One subsystem of AGORA2 Escherichia coli STEC DG131 3, a genome-scale metabolic model of Escherichia coli STEC DG131 3, version 2.01: 16 reactions and 15 genes.

reaction | equation | compartment | EC | gene rule | PMID
arabinose-5-phosphate isomerase | D-ribulose 5-phosphate(2-) <-> D-Arabinose 5-phosphate | cytosol | 5.3.1.13 | BD81_RS21725 | -
altronate hydrolase | D-Altronate -> 2-Dehydro-3-deoxy-D-gluconate + H2O | cytosol | 4.2.1.7 | - | -
2-dehydro-3-deoxygluconokinase | 2-Dehydro-3-deoxy-D-gluconate + ATP -> 2-Dehydro-3-deoxy-D-gluconate 6-phosphate + ADP + H+ | cytosol | 2.7.1.178, 2.7.1.45 | BD81_RS23235 | -
L-arabinose isomerase | L-arabinose <-> L-Ribulose | cytosol | 5.3.1.4 | BD81_RS02900 | -
glucuronate isomerase (D-glucuronate) | D-glucuronate <-> D-Fructuronate | cytosol | 5.3.1.12 | BD81_RS21150 | -
Mannonate oxidoreductase | D-Mannonate + NAD+ <-> D-Fructuronate + H+ + NADH | cytosol | 1.1.1.57 | BD81_RS12665 or BD81_RS02135 | -
glucuronate isomerase (D-galacturonate) | D-Galacturonate <-> D-Tagaturonate | cytosol | 5.3.1.12 | BD81_RS21150 | -
tagaturonate reductase | D-Altronate + NAD+ <-> H+ + NADH + D-Tagaturonate | cytosol | 1.1.1.58 | BD81_RS12505 | -
3-keto-L-gulonate 6-phosphate decarboxylase | 3-keto-L-gulonate-6-phosphate + H+ -> CO2 + L-Xylulose 5-phosphate | cytosol | 4.1.1.85 | BD81_RS01490 | -
L-ribulose-5-phosphate 3-epimerase | L-Ribulose 5-phosphate <-> L-Xylulose 5-phosphate | cytosol | 5.1.3.22, 5.-.-.- | 754086.3.299_37.peg or 754086.3.4530_38.peg | -
D-mannonate hydrolyase | D-Mannonate -> 2-Dehydro-3-deoxy-D-gluconate + H2O | cytosol | 4.2.1.8 | BD81_RS02130 | -
L-ribulose-phosphate 4-epimerase | L-Ribulose 5-phosphate <-> D-xylulose 5-phosphate(2-) | cytosol | 5.1.3.4 | BD81_RS02895 | -
Rhamnulokinase | ATP + L-xylulose <-> ADP + H+ + L-Xylulose 1-phosphate | cytosol | 2.7.1.5 | BD81_RS25555 | -
xylose isomerase | aldehydo-D-xylose <-> D-xylulose | cytosol | 5.3.1.5 | BD81_RS23470 | -
3-Dehydro-L-gulonate:NAD+ 2-oxidoreductase | 3-dehydro-L-gulonate + NADP+ <-> (4R,5S)-4,5,6-trihydroxy-2,3-dioxohexanoate + H+ + NADPH | cytosol | 1.1.1.130 | BD81_RS23525 | -
2,3 dioxo-L-gulonate reductase | (4R,5S)-4,5,6-trihydroxy-2,3-dioxohexanoate + H+ + NADH -> 3-dehydro-L-gulonate + NAD+ | cytosol | 1.1.1.- | BD81_RS23525 | -

Genes: BD81_RS23525, BD81_RS21725, BD81_RS02900, BD81_RS23235, BD81_RS21150, BD81_RS01490, BD81_RS12665, BD81_RS02135, BD81_RS02130, 754086.3.299_37.peg, 754086.3.4530_38.peg, BD81_RS02895, BD81_RS25555, BD81_RS12505, BD81_RS23470

Subsystem: Pentose and glucuronate interconversions